RA10 (SystemsBioinformatics/pub-data): superpathway of nicotine biosynthesis
Organism: Pseudomonas putida KT2440
3 reactions and 3 genes.

1. L-aspartate oxidase (L-ASPARTATE-OXID-RXN), EC 1.4.3.16
   L-aspartate + oxygen => hydrogen peroxide + 2-iminosuccinate + H+  (system)
   Genes: PP_1426

2. quinolinate synthase (QUINOLINATE-SYNTHA-RXN), EC 2.5.1.72
   glycerone phosphate + 2-iminosuccinate => phosphate + quinolinate + 2 H2O  (system)
   Genes: PP_1231

3. quinolinate phosphoribosyltransferase (decarboxylating);nicotinate-nucleotide pyrophosphorylase;quinolinate phosphoribosyl transferase (decarboxylating) (QUINOPRIBOTRANS-RXN), EC 2.4.2.19
   2 H+ + 5-phospho-alpha-D-ribose 1-diphosphate + quinolinate => CO2 + beta-nicotinate D-ribonucleotide + diphosphate  (system)
   Genes: PP_0787

Genes: PP_0787, PP_1426, PP_1231